Pathway: Nucleotide excision repair - Microbacterium sp. BDGP8
KEGG pathway mibd03420
Organism: Microbacterium sp. BDGP8 (Prokaryotes > Bacteria > Actinomycetota > Microbacterium)
Genes are placed on KEGG's reference pathway by orthology. The organism may not use every step.
Only part of this genome's gene assignments is listed here.
Class: Genetic Information Processing > Replication and repair

## Genes
* ligA (P6897_07835): DNA ligase (NAD+) [K01972; EC 6.5.1.2]
* polA (P6897_08580): DNA polymerase I [K02335; EC 2.7.7.7]
* uvrB (P6897_06230): excinuclease ABC subunit B [K03702]
